SRR9274664.asm1 (Gibbons-Lab/2021_microbiome_course_data): Amino Acid Metabolism
Organism: an organism or community that the file does not name
52 reactions and 23 genes.
The model file names no subsystems; reactions are grouped by the subsystem or pathway that their identifiers have in BiGG, VMH, KEGG or MetaCyc, so a group may be only a fragment of its pathway.

1. 2-Acetolactate methylmutase
   (S)-2-Acetolactate => 2-Oxo-3-hydroxyisovalerate  (cytosol)
   Genes: k141_15_78

2. (R)-2,3-Dihydroxy-3-methylbutanoate:NADP+ oxidoreductase
   (R)-2,3-Dihydroxy-3-methylbutanoate + NADP+ <=> 2-Oxo-3-hydroxyisovalerate + H+ + NADPH  (cytosol)
   Genes: k141_15_78

3. 2 methylbutanal dehydrogenase acid forming
   2 methylbutyraldehyde + H2O + NAD+ <=> 2 methyl butanoic acid + 2 H+ + NADH  (cytosol)

4. Acetolactate synthase, EC 2.2.1.6
   (S)-2-Acetolactate + Thiamine diphosphate <=> Hydroxy ethyl Thiamin diphosphate + Pyruvate  (cytosol)
   Genes: k141_15_81

5. O3-Acetyl-L-serine acetate-lyase (adding hydrogen sulfide)
   O-Acetyl-L-serine + Reduced thioredoxin + Thiosulfate => Acetate + L-Cysteine + Sulfite + Oxidized thioredoxin + H+  (cytosol)
   Genes: k141_9_72

6. Aspartate transaminase
   2-Oxoglutarate + L-Cysteine => L-Glutamate + Mercaptopyruvate  (cytosol)
   Genes: k141_9_576

7. Aminopeptidase
   Ala L glu L + H2O <=> L-Alanine + L-Glutamate  (cytosol)
   Genes: k141_39_243

8. L-alanine dehydrogenase, EC 1.4.1.1
   L-Alanine + H2O + NAD+ => H+ + NADH + Ammonium + Pyruvate  (cytosol)
   Genes: k141_44_91

9. Aminopeptidase
   Ala-Gln + H2O <=> L-Alanine + L-Glutamine  (cytosol)
   Genes: k141_39_243

10. Aminopeptidase
   Ala L asp L + H2O <=> L-Alanine + L-Aspartate  (cytosol)
   Genes: k141_39_243

11. Aminopeptidase
   H2O + H+ + Met L ala L C8H16N2O3S <=> L-Alanine + L-Methionine  (cytosol)
   Genes: k141_39_243

12. Aminopeptidase
   Ala-L-Thr-L + H2O <=> L-Alanine + L-Threonine  (cytosol)
   Genes: k141_39_243

13. Aminopeptidase
   L-alanylglycine + H2O <=> L-Alanine + Glycine  (cytosol)
   Genes: k141_39_243

14. Aminopeptidase
   Ala-Leu + H2O <=> L-Alanine + L-Leucine  (cytosol)
   Genes: k141_39_243

15. Aminopeptidase
   Ala-His + H2O <=> L-Alanine + L-Histidine  (cytosol)
   Genes: k141_39_243

16. Gly-Leu aminopeptidase
   Gly-Leu + H2O <=> Glycine + L-Leucine + H+  (cytosol)
   Genes: k141_39_243

17. Aminopeptidase
   Gly asn L + H2O <=> L-Asparagine + Glycine  (cytosol)
   Genes: k141_39_243

18. Aminopeptidase
   Gly asp L + H2O <=> L-Aspartate + Glycine  (cytosol)
   Genes: k141_39_243

19. Argininosuccinate synthase, reversible
   L-Aspartate + ATP + L-Citrulline => AMP + N(omega)-(L-Arginino)succinate + Diphosphate + H+  (cytosol)
   Genes: k141_9_509

20. L-Aspartate 2-oxoglutarate aminotransferase
   L-Arogenate + Oxaloacetate <=> L-Aspartate + Prephenate + H+  (cytosol)
   Genes: k141_16_124

21. Aminopeptidase
   Gly-Gln + H2O <=> L-Glutamine + Glycine  (cytosol)
   Genes: k141_39_243

22. Carbamoyl-phosphate synthase (glutamine-hydrolysing)
   2 ATP + L-Glutamine + H2O + Bicarbonate => 2 ADP + Carbamoyl phosphate + L-Glutamate + 2 H+ + Phosphate  (cytosol)
   Genes: k141_16_559 and k141_16_560

23. Aminopeptidase
   Gly glu L + H2O <=> L-Glutamate + Glycine  (cytosol)
   Genes: k141_39_243

24. Aminopeptidase
   Gly-Met + H2O <=> Glycine + L-Methionine  (cytosol)
   Genes: k141_39_243

25. Gly-Cys aminopeptidase
   Gly-Cys + H2O <=> L-Cysteine + Glycine + H+  (cytosol)
   Genes: k141_39_243

26. Gly-Phe aminopeptidase
   Gly-Phe + H2O <=> Glycine + L-Phenylalanine + H+  (cytosol)
   Genes: k141_39_243

27. Gly-Try aminopeptidase
   Gly-Tyr + H2O <=> Glycine + L-Tyrosine + H+  (cytosol)
   Genes: k141_39_243

28. Aminopeptidase
   Gly pro L C7H12N2O3 + H2O => Glycine + H+ + L-Proline  (cytosol)
   Genes: k141_39_243

29. Aminopeptidase
   H2O + Lysine-glutamine-glycine tripeptide => L-Glutamate + Glycine + L-Lysine  (cytosol)
   Genes: k141_39_243

30. Aminopeptidase
   Glycine-glycine-glutamine tripeptide + H2O => L-Glutamine + 2 Glycine  (cytosol)
   Genes: k141_39_243

31. Aminopeptidase
   H2O + Serine-glutamine-glycine tripeptide => L-Glutamate + Glycine + L-Serine  (cytosol)
   Genes: k141_39_243

32. Aspartate-semialdehyde dehydrogenase
   4-Phospho-L-aspartate + NADPH + H+ <=> L-Aspartate 4-semialdehyde + NADP+ + Phosphate  (cytosol)
   Genes: k141_9_451

33. Carboxyspermidine dehydrogenase, EC 1.5.1.43
   L-Aspartate 4-semialdehyde + H+ + NADPH + Putrescine => Carboxyspermidine + H2O + NADP+  (cytosol)
   Genes: k141_54_86

34. Carboxynorspermidine decarboxylase, EC 4.1.1.96
   Carboxyspermidine + H+ => CO2 + Spermidine  (cytosol)
   Genes: k141_13_25

35. Cystathionine gamma-lyase
   O-Acetyl-L-serine + L-Homocysteine => Acetate + L-Cystathionine + H+  (cytosol)
   Genes: k141_5_5

36. 3-deoxy-D-arabino-heptulosonate 7-phosphate synthetase
   D-Erythrose 4-phosphate + H2O + Phosphoenolpyruvate => 2-Dehydro-3-deoxy-D-arabino-heptonate 7-phosphate + Phosphate  (cytosol)
   Genes: k141_15_223

37. Homocitrate synthase
   Acetyl-CoA + 2-Oxoglutarate + H2O + 2 H+ => CoA + 2 Hydroxybutane 1 2 4 tricarboxylate C7H7O7  (cytosol)
   Genes: k141_17_57

38. 3-isopropylmalate dehydrogenase
   3-Carboxy-2-hydroxy-4-methylpentanoate + NAD+ => (2S)-2-isopropyl-3-oxosuccinate + H+ + NADH  (cytosol)
   Genes: k141_17_52

39. (2S)-2-isopropyl-3-oxosuccinate decarboxylation (spontaneous)
   (2S)-2-isopropyl-3-oxosuccinate + H+ => 4-Methyl-2-oxopentanoate + CO2  (cytosol)

40. LL-diaminopimelate aminotransferase, EC 2.6.1.83
   LL-2,6-Diaminoheptanedioate + 2-Oxoglutarate => L-Glutamate + H2O + H+ + 2,3,4,5-Tetrahydrodipicolinate  (cytosol)
   Genes: k141_16_598

41. L-Histidinol NAD oxidoreductase
   L-Histidinol + NAD+ => H+ + L-Histidinal + NADH  (cytosol)
   Genes: k141_54_60

42. L-Histidinal NAD oxidoreductase
   H2O + L-Histidinal + NAD+ => 2 H+ + L-Histidine + NADH  (cytosol)
   Genes: k141_54_60

43. 5-methyltetrahydropteroyltriglutamate methyltransferase
   S-Adenosyl-L-homocysteine + H+ + 5 Methyltetrahydropteroyltri L glutamate C25H36N8O12 <=> S-Adenosyl-L-methionine + Tetrahydropteroyltri L glutamate C24H34N8O12  (cytosol)

44. Phosphoribosyl-ATP pyrophosphatase
   H2O + 1-(5-Phosphoribosyl)-ATP => Diphosphate + 1-(5-Phosphoribosyl)-AMP + H+  (cytosol)
   Genes: k141_44_9

45. 2 oxobutanoyl coa phosphotransacetylation
   2-Methylbutanoyl-CoA + Phosphate => 2 methylbutanoyl p + CoA  (cytosol)
   Genes: k141_9_469

46. 2 methylbutanoyl p acyl kinase
   2 methylbutanoyl p + ADP => 2 methyl butanoic acid + ATP  (cytosol)
   Genes: k141_9_470

47. Isovaleryl coa phosphotransacetylation
   Isovaleryl-CoA + Phosphate => CoA + Isovaleryl phosphate  (cytosol)
   Genes: k141_9_469

48. Isovaleryl p acyl kinase
   ADP + Isovaleryl phosphate => 3 methylbutanoic acid + ATP  (cytosol)
   Genes: k141_9_470

49. Isobutyryl phosphotransacetylase
   Isobutyryl-CoA + Phosphate => CoA + Isobutyryl phosphate  (cytosol)
   Genes: k141_9_469

50. Isobutyryl p acyl kinase
   ADP + Isobutyryl phosphate => 2 methylpropanoic acid + ATP  (cytosol)
   Genes: k141_9_470

51. 2 methylpropanoic acid transport H symport
   2 methylpropanoic acid [cytosol] + H+ [cytosol] <=> 2 methylpropanoic acid [extracellular space] + H+ [extracellular space]

52. Shikimate kinase
   ATP + Shikimate => ADP + Shikimate 5-phosphate + H+  (cytosol)
   Genes: k141_28_87